Glucosinolate biosynthesis in Dehalococcoides sp. (strain VS)
Subsystem of Path2Models BMID000000140274, a genome-scale metabolic model of Dehalococcoides sp. (strain VS). It holds 3 reactions and 2 genes.
The model assigns no subsystems; reactions are grouped by the KEGG pathway of their KEGG reaction, so a group may be only a fragment of its pathway. Arrows are two-way because the pipeline did not curate directions.

- 3-methyl-2-oxobutanoate + L-glutamate ⇌ L-valine zwitterion + 2-oxoglutarate in the intracellular. L-Valine:2-oxoglutarate aminotransferase (EC 2.6.1.42, 2.6.1.6), encoded by DhcVS_9 or MetaCyc_GJ8J_9_MONOMER.
- 2-oxoglutarate + L-isoleucine zwitterion ⇌ (S)-3-methyl-2-oxovalerate + L-glutamate in the intracellular. L-Isoleucine:2-oxoglutarate aminotransferase (EC 2.6.1.42, 2.6.1.67), encoded by DhcVS_9 or MetaCyc_GJ8J_9_MONOMER.
- 4-methyl-2-oxopentanoate + L-glutamate ⇌ L-leucine zwitterion + 2-oxoglutarate in the intracellular. L-Leucine:2-oxoglutarate aminotransferase (EC 2.6.1.42, 2.6.1.6, 2.6.1.67), encoded by DhcVS_9 or MetaCyc_GJ8J_9_MONOMER.